Cardiolipin Biosynthesis CL(22:5(7Z,10Z,13Z,16Z,19Z)/22:5(4Z,7Z,10Z,13Z,16Z)/18:0/18:1(9Z)) (SMP0340987)

Organism: Mus musculus
Category: Metabolite Pathway / Metabolic

Summary:
Cardiolipin (CL) is an important component of the inner mitochondrial membrane where it constitutes about 20% of the total lipid composition. It is essential for the optimal function of numerous enzymes that are involved in mitochondrial energy metabolism (Wikipedia). Cardiolipin biosynthesis occurs mainly in the mitochondria, but there also exists an alternative synthesis route for CDP-diacylglycerol that takes place in the endoplasmic reticulum. This second route may supplement this pathway. All membrane-localized enzymes are coloured dark green in the image. First, dihydroxyacetone phosphate (or glycerone phosphate) from glycolysis is used by the cytosolic enzyme glycerol-3-phosphate dehydrogenase [NAD(+)] to synthesize sn-glycerol 3-phosphate. Second, the mitochondrial outer membrane enzyme glycerol-3-phosphate acyltransferase esterifies an acyl-group to the sn-1 position of sn-glycerol 3-phosphate to form 1-acyl-sn-glycerol 3-phosphate (lysophosphatidic acid or LPA). Third, the enzyme 1-acyl-sn-glycerol-3-phosphate acyltransferase converts LPA into phosphatidic acid (PA or 1,2-diacyl-sn-glycerol 3-phosphate) by esterifying an acyl-group to the sn-2 position of the glycerol backbone. PA is then transferred to the inner mitochondrial membrane to continue cardiolipin synthesis. Fourth, magnesium-dependent phosphatidate cytidylyltransferase catalyzes the conversion of PA into CDP-diacylglycerol. Fifth, CDP-diacylglycerol--glycerol-3-phosphate 3-phosphatidyltransferase synthesizes phosphatidylglycerophosphate (PGP). Sixth, phosphatidylglycerophosphatase and protein-tyrosine phosphatase dephosphorylates PGP to form phosphatidylglycerol (PG). Last, cardiolipin synthase catalyzes the synthesis of cardiolipin by transferring a phosphatidyl group from a second CDP-diacylglycerol to PG. It requires a divalent metal cation cofactor.

References:
PMID 3027100, PMID 3755721, PMID 3015943, PMID 1721057, PMID 16682971, PMID 16141072